One subsystem of NT5013 (franciscozorrilla/melanie_screen_GEMs), a genome-scale metabolic model of an organism or community that the file does not name: 114 reactions and 46 genes.
The model file names no subsystems; reactions are grouped by the subsystem or pathway that their identifiers have in BiGG, VMH, KEGG or MetaCyc, so a group may be only a fragment of its pathway.

reaction | equation | compartment | EC | gene rule | PMID
3-oxoacyl-[acyl-carrier-protein] reductase (n-C4:0) | Acetoacetyl-ACP + H+ + NADPH <-> (3R)-3-Hydroxyacyl-[acyl-carrier protein] + NADP+ | cytosol | 1.1.1.100 | NZ_CABKNR010000011_1_391 or NZ_CABKNR010000011_1_600 or NZ_CABKNR010000016_1_129 | -
3-hydroxyacyl-[acyl-carrier-protein] dehydratase (n-C4:0) | (3R)-3-Hydroxyacyl-[acyl-carrier protein] -> But-2-enoyl-[acyl-carrier protein] + H2O | cytosol | 4.2.1.58 | NZ_CABKNR010000014_1_43 or NZ_CABKNR010000015_1_145 | -
Enoyl-[acyl-carrier-protein] reductase (NADH) (n-C4:0) | But-2-enoyl-[acyl-carrier protein] + H+ + NADH -> Butyryl-ACP (n-C4:0ACP) + NAD+ | cytosol | 2.3.1.- | NZ_CABKNR010000015_1_146 | -
3-oxoacyl-[acyl-carrier-protein] synthase (n-C6:0) | Butyryl-ACP (n-C4:0ACP) + H+ + Malonyl-[acyl-carrier protein] -> 3-Oxohexanoyl-[acyl-carrier protein] + Acyl carrier protein + CO2 | cytosol | 2.3.1.86 | NZ_CABKNR010000011_1_727 or NZ_CABKNR010000011_1_728 or NZ_CABKNR010000014_1_46 | -
3-oxoacyl-[acyl-carrier-protein] reductase (n-C6:0) | 3-Oxohexanoyl-[acyl-carrier protein] + H+ + NADPH <-> (R)-3-Hydroxyhexanoyl-[acyl-carrier protein] + NADP+ | cytosol | 2.3.1.86 | NZ_CABKNR010000011_1_391 or NZ_CABKNR010000011_1_600 or NZ_CABKNR010000016_1_129 | -
3-hydroxyacyl-[acyl-carrier-protein] dehydratase (n-C6:0) | (R)-3-Hydroxyhexanoyl-[acyl-carrier protein] -> H2O + Trans-Hex-2-enoyl-[acyl-carrier protein] | cytosol | 4.2.1.59 | NZ_CABKNR010000014_1_43 or NZ_CABKNR010000015_1_145 | -
Enoyl-[acyl-carrier-protein] reductase (NADH) (n-C6:0) | H+ + NADH + Trans-Hex-2-enoyl-[acyl-carrier protein] -> Hexanoyl-ACP (n-C6:0ACP) + NAD+ | cytosol | 2.3.1.- | NZ_CABKNR010000015_1_146 | -
3-oxoacyl-[acyl-carrier-protein] synthase (n-C8:0) | H+ + Hexanoyl-ACP (n-C6:0ACP) + Malonyl-[acyl-carrier protein] -> 3-Oxooctanoyl-[acyl-carrier protein] + Acyl carrier protein + CO2 | cytosol | 2.3.1.86 | NZ_CABKNR010000011_1_727 or NZ_CABKNR010000011_1_728 or NZ_CABKNR010000014_1_46 | -
3-oxoacyl-[acyl-carrier-protein] reductase (n-C8:0) | 3-Oxooctanoyl-[acyl-carrier protein] + H+ + NADPH <-> (R)-3-Hydroxyoctanoyl-[acyl-carrier protein] + NADP+ | cytosol | 2.3.1.86 | NZ_CABKNR010000011_1_391 or NZ_CABKNR010000011_1_600 or NZ_CABKNR010000016_1_129 | -
3-hydroxyacyl-[acyl-carrier-protein] dehydratase (n-C8:0) | (R)-3-Hydroxyoctanoyl-[acyl-carrier protein] -> H2O + Trans-Oct-2-enoyl-[acyl-carrier protein] | cytosol | 4.2.1.59 | NZ_CABKNR010000014_1_43 or NZ_CABKNR010000015_1_145 | -
Enoyl-[acyl-carrier-protein] reductase (NADH) (n-C8:0) | H+ + NADH + Trans-Oct-2-enoyl-[acyl-carrier protein] -> NAD+ + Octanoyl-ACP (n-C8:0ACP) | cytosol | 2.3.1.- | NZ_CABKNR010000015_1_146 | -
3-oxoacyl-[acyl-carrier-protein] synthase (n-C10:0) | H+ + Malonyl-[acyl-carrier protein] + Octanoyl-ACP (n-C8:0ACP) -> 3-Oxodecanoyl-[acyl-carrier protein] + Acyl carrier protein + CO2 | cytosol | 2.3.1.86 | NZ_CABKNR010000011_1_727 or NZ_CABKNR010000011_1_728 or NZ_CABKNR010000014_1_46 | -
3-oxoacyl-[acyl-carrier-protein] reductase (n-C10:0) | 3-Oxodecanoyl-[acyl-carrier protein] + H+ + NADPH <-> (R)-3-Hydroxydecanoyl-[acyl-carrier protein] + NADP+ | cytosol | 2.3.1.86 | NZ_CABKNR010000011_1_391 or NZ_CABKNR010000011_1_600 or NZ_CABKNR010000016_1_129 | -
3-hydroxyacyl-[acyl-carrier-protein] dehydratase (n-C10:0) | (R)-3-Hydroxydecanoyl-[acyl-carrier protein] -> H2O + Trans-Dec-2-enoyl-[acyl-carrier protein] | cytosol | 4.2.1.59 | NZ_CABKNR010000014_1_43 or NZ_CABKNR010000015_1_145 | -
Enoyl-[acyl-carrier-protein] reductase (NADH) (n-C10:0) | H+ + NADH + Trans-Dec-2-enoyl-[acyl-carrier protein] -> Decanoyl-ACP (n-C10:0ACP) + NAD+ | cytosol | 2.3.1.- | NZ_CABKNR010000015_1_146 | -
3-oxoacyl-[acyl-carrier-protein] synthase (n-C12:0) | Decanoyl-ACP (n-C10:0ACP) + H+ + Malonyl-[acyl-carrier protein] -> 3-Oxododecanoyl-[acyl-carrier protein] + Acyl carrier protein + CO2 | cytosol | 2.3.1.86 | NZ_CABKNR010000011_1_727 or NZ_CABKNR010000011_1_728 or NZ_CABKNR010000014_1_46 | -
3-oxoacyl-[acyl-carrier-protein] reductase (n-C12:0) | 3-Oxododecanoyl-[acyl-carrier protein] + H+ + NADPH <-> (R)-3-Hydroxydodecanoyl-[acyl-carrier protein] + NADP+ | cytosol | 2.3.1.86 | NZ_CABKNR010000011_1_391 or NZ_CABKNR010000011_1_600 or NZ_CABKNR010000016_1_129 | -
3-hydroxyacyl-[acyl-carrier-protein] dehydratase (n-C12:0) | (R)-3-Hydroxydodecanoyl-[acyl-carrier protein] -> H2O + Trans-Dodec-2-enoyl-[acyl-carrier protein] | cytosol | 4.2.1.59 | NZ_CABKNR010000014_1_43 or NZ_CABKNR010000015_1_145 | -
Enoyl-[acyl-carrier-protein] reductase (NADH) (n-C12:0) | H+ + NADH + Trans-Dodec-2-enoyl-[acyl-carrier protein] -> Dodecanoyl-ACP (n-C12:0ACP) + NAD+ | cytosol | 2.3.1.- | NZ_CABKNR010000015_1_146 | -
3-oxoacyl-[acyl-carrier-protein] synthase (n-C14:0) | Dodecanoyl-ACP (n-C12:0ACP) + H+ + Malonyl-[acyl-carrier protein] -> 3-Oxotetradecanoyl-[acyl-carrier protein] + Acyl carrier protein + CO2 | cytosol | 2.3.1.86 | NZ_CABKNR010000011_1_727 or NZ_CABKNR010000011_1_728 or NZ_CABKNR010000014_1_46 | -
3-oxoacyl-[acyl-carrier-protein] reductase (n-C14:0) | 3-Oxotetradecanoyl-[acyl-carrier protein] + H+ + NADPH <-> (R)-3-Hydroxytetradecanoyl-[acyl-carrier protein] + NADP+ | cytosol | 2.3.1.86 | NZ_CABKNR010000011_1_391 or NZ_CABKNR010000011_1_600 or NZ_CABKNR010000016_1_129 | -
3-hydroxyacyl-[acyl-carrier-protein] dehydratase (n-C14:0) | (R)-3-Hydroxytetradecanoyl-[acyl-carrier protein] -> H2O + Trans-Tetradec-2-enoyl-[acyl-carrier protein] | cytosol | 4.2.1.59 | NZ_CABKNR010000014_1_43 or NZ_CABKNR010000015_1_145 | -
Enoyl-[acyl-carrier-protein] reductase (NADH) (n-C14:0) | H+ + NADH + Trans-Tetradec-2-enoyl-[acyl-carrier protein] -> Myristoyl-ACP (n-C14:0ACP) + NAD+ | cytosol | 2.3.1.- | NZ_CABKNR010000015_1_146 | -
3-oxoacyl-[acyl-carrier-protein] synthase (n-C16:0) | H+ + Malonyl-[acyl-carrier protein] + Myristoyl-ACP (n-C14:0ACP) -> 3-Oxohexadecanoyl-[acyl-carrier protein] + Acyl carrier protein + CO2 | cytosol | 2.3.1.86 | NZ_CABKNR010000011_1_727 or NZ_CABKNR010000011_1_728 or NZ_CABKNR010000014_1_46 | -
3-oxoacyl-[acyl-carrier-protein] reductase (n-C16:0) | 3-Oxohexadecanoyl-[acyl-carrier protein] + H+ + NADPH <-> R-3-hydroxypalmitoyl-[acyl-carrier protein] + NADP+ | cytosol | 2.3.1.86 | NZ_CABKNR010000011_1_391 or NZ_CABKNR010000011_1_600 or NZ_CABKNR010000016_1_129 | -
3-hydroxyacyl-[acyl-carrier-protein] dehydratase (n-C16:0) | R-3-hydroxypalmitoyl-[acyl-carrier protein] -> H2O + Trans-Hexadec-2-enoyl-[acyl-carrier protein] | cytosol | 4.2.1.59 | NZ_CABKNR010000014_1_43 or NZ_CABKNR010000015_1_145 | -
Enoyl-[acyl-carrier-protein] reductase (NADH) (n-C16:0) | H+ + NADH + Trans-Hexadec-2-enoyl-[acyl-carrier protein] -> NAD+ + Palmitoyl-ACP (n-C16:0ACP) | cytosol | 1.3.1.9 | NZ_CABKNR010000015_1_146 | -
3-oxoacyl-[acyl-carrier-protein] synthase (n-C18:0) | H+ + Malonyl-[acyl-carrier protein] + Palmitoyl-ACP (n-C16:0ACP) -> 3-Oxooctadecanoyl-[acyl-carrier protein] + Acyl carrier protein + CO2 | cytosol | 2.3.1.41 | NZ_CABKNR010000011_1_727 or NZ_CABKNR010000011_1_728 or NZ_CABKNR010000014_1_46 | -
3-oxoacyl-[acyl-carrier-protein] reductase (n-C18:0) | 3-Oxooctadecanoyl-[acyl-carrier protein] + H+ + NADPH <-> (R)-3-Hydroxyoctadecanoyl-[acyl-carrier protein] + NADP+ | cytosol | 1.1.1.100 | NZ_CABKNR010000011_1_391 or NZ_CABKNR010000011_1_600 or NZ_CABKNR010000016_1_129 | -
3-hydroxyacyl-[acyl-carrier-protein] dehydratase (n-C18:0) | (R)-3-Hydroxyoctadecanoyl-[acyl-carrier protein] -> H2O + Trans-octadec-2-enoyl-[acyl-carrier protein] | cytosol | 4.2.1.61 | NZ_CABKNR010000014_1_43 or NZ_CABKNR010000015_1_145 | -
Enoyl-[acyl-carrier-protein] reductase (NADH) (n-C18:0) | H+ + NADH + Trans-octadec-2-enoyl-[acyl-carrier protein] -> NAD+ + Octadecanoyl-ACP (n-C18:0ACP) | cytosol | 1.3.1.9 | NZ_CABKNR010000015_1_146 | -
Acyl-[acyl-carrier-protein] synthetase (n-C14:0) | Acyl carrier protein + ATP + Tetradecanoate (n-C14:0) -> AMP + Myristoyl-ACP (n-C14:0ACP) + Diphosphate | cytosol | 6.2.1.20 | NZ_CABKNR010000014_1_48 | -
Acyl-[acyl-carrier-protein] synthetase  (n-C14:1) | Acyl carrier protein + ATP + Tetradecenoate (n-C14:1) -> AMP + Diphosphate + Cis-tetradec-7-enoyl-[acyl-carrier protein] (n-C14:1) | cytosol | 6.2.1.20 | NZ_CABKNR010000014_1_48 | -
3-oxoacyl-[acyl-carrier-protein] synthase (n-C16:1) | H+ + Malonyl-[acyl-carrier protein] + Cis-tetradec-7-enoyl-[acyl-carrier protein] (n-C14:1) -> 3-oxo-cis-palm-9-eoyl-[acyl-carrier protein] + Acyl carrier protein + CO2 | cytosol | 2.3.1.41 | NZ_CABKNR010000011_1_727 or NZ_CABKNR010000011_1_728 or NZ_CABKNR010000014_1_46 | -
3-oxoacyl-[acyl-carrier-protein] reductase (n-C16:1) | 3-oxo-cis-palm-9-eoyl-[acyl-carrier protein] + H+ + NADPH -> (R)-3-hydroxy-cis-palm-9-eoyl-[acyl-carrier protein] + NADP+ | cytosol | 1.1.1.100 | NZ_CABKNR010000011_1_391 or NZ_CABKNR010000011_1_600 or NZ_CABKNR010000016_1_129 | -
3-hydroxyacyl-[acyl-carrier-protein] dehydratase (n-C16:1) | (R)-3-hydroxy-cis-palm-9-eoyl-[acyl-carrier protein] -> H2O + Trans-3-cis-9-palmitoleoyl-[acyl-carrier protein] | cytosol | 4.2.1.61 | NZ_CABKNR010000014_1_43 or NZ_CABKNR010000015_1_145 | -
Enoyl-[acyl-carrier-protein] reductase (NADH) (n-C16:1) | H+ + NADH + Trans-3-cis-9-palmitoleoyl-[acyl-carrier protein] -> Cis-hexadec-9-enoyl-[acyl-carrier protein] (n-C16:1) + NAD+ | cytosol | 1.3.1.9 | NZ_CABKNR010000015_1_146 | -
3-oxoacyl-[acyl-carrier-protein] synthase (n-C18:1) | H+ + Cis-hexadec-9-enoyl-[acyl-carrier protein] (n-C16:1) + Malonyl-[acyl-carrier protein] -> 3-oxo-cis-vacc-11-enoyl-[acyl-carrier protein] + Acyl carrier protein + CO2 | cytosol | 2.3.1.179 | NZ_CABKNR010000011_1_727 or NZ_CABKNR010000011_1_728 or NZ_CABKNR010000014_1_46 | -
3-oxoacyl-[acyl-carrier-protein] reductase (n-C18:1) | 3-oxo-cis-vacc-11-enoyl-[acyl-carrier protein] + H+ + NADPH -> (R)-3-hydroxy-cis-vacc-11-enoyl-[acyl-carrier protein] + NADP+ | cytosol | 1.1.1.100 | NZ_CABKNR010000011_1_391 or NZ_CABKNR010000011_1_600 or NZ_CABKNR010000016_1_129 | -
3-hydroxyacyl-[acyl-carrier-protein] dehydratase (n-C18:1) | (R)-3-hydroxy-cis-vacc-11-enoyl-[acyl-carrier protein] -> H2O + Trans-3-cis-11-vacceoyl-[acyl-carrier protein] | cytosol | 4.2.1.61 | NZ_CABKNR010000014_1_43 or NZ_CABKNR010000015_1_145 | -
Enoyl-[acyl-carrier-protein] reductase (NADH) (n-C18:1) | H+ + NADH + Trans-3-cis-11-vacceoyl-[acyl-carrier protein] -> NAD+ + Cis-octadec-11-enoyl-[acyl-carrier protein] (n-C18:1) | cytosol | 1.3.1.9 | NZ_CABKNR010000015_1_146 | -
Acyl-[acyl-carrier-protein] synthetase  (n-C16:0) | Acyl carrier protein + ATP + Hexadecanoate (n-C16:0) -> AMP + Palmitoyl-ACP (n-C16:0ACP) + Diphosphate | cytosol | 6.2.1.20 | NZ_CABKNR010000014_1_48 | -
Acyl-[acyl-carrier-protein] synthetase  (n-C16:1) | Acyl carrier protein + ATP + Hexadecenoate (n-C16:1) -> AMP + Cis-hexadec-9-enoyl-[acyl-carrier protein] (n-C16:1) + Diphosphate | cytosol | - | NZ_CABKNR010000014_1_48 | -
Acyl-[acyl-carrier-protein] synthetase  (n-C18:1) | Acyl carrier protein + ATP + Octadecenoate (n-C18:1) -> AMP + Cis-octadec-11-enoyl-[acyl-carrier protein] (n-C18:1) + Diphosphate | cytosol | - | NZ_CABKNR010000014_1_48 | -
Acyl-[acyl-carrier-protein] synthetase  (n-C18:0) | Acyl carrier protein + ATP + Octadecanoate (n-C18:0) -> AMP + Octadecanoyl-ACP (n-C18:0ACP) + Diphosphate | cytosol | 6.2.1.20 | NZ_CABKNR010000014_1_48 | -
Acyl-[acyl-carrier-protein] synthetase  (n-C12:0) | Acyl carrier protein + ATP + Dodecanoate (n-C12:0) -> AMP + Dodecanoyl-ACP (n-C12:0ACP) + Diphosphate | cytosol | 6.2.1. | NZ_CABKNR010000014_1_48 | -
Acyl-[acyl-carrier-protein] synthetase  (n-C10:0) | Acyl carrier protein + ATP + Decanoate (n-C10:0) -> AMP + Decanoyl-ACP (n-C10:0ACP) + Diphosphate | cytosol | 6.2.1.20 | NZ_CABKNR010000014_1_48 | -
Acyl-[acyl-carrier-protein] synthetase  (n-C8:0) | Acyl carrier protein + ATP + Octanoate (n-C8:0) -> AMP + Octanoyl-ACP (n-C8:0ACP) + Diphosphate | cytosol | 6.2.1. | NZ_CABKNR010000014_1_48 | -
Fatty-acyl-ACP hydrolase | H2O + Octanoyl-ACP (n-C8:0ACP) -> Acyl carrier protein + H+ + Octanoate (n-C8:0) | cytosol | 3.1.2.21 | - | -
Fatty-acyl-ACP hydrolase | H2O + Cis-tetradec-7-enoyl-[acyl-carrier protein] (n-C14:1) -> Acyl carrier protein + H+ + Tetradecenoate (n-C14:1) | cytosol | 3.1.2.14 | - | -
Trans-2-decenoyl-ACP isomerase | Trans-Dec-2-enoyl-[acyl-carrier protein] <-> Cis-dec-3-enoyl-[acyl-carrier protein] (n-C10:1) | cytosol | - | NZ_CABKNR010000014_1_43 | -
3-oxoacyl-[acyl-carrier-protein] synthase (n-C12:1) | Cis-dec-3-enoyl-[acyl-carrier protein] (n-C10:1) + H+ + Malonyl-[acyl-carrier protein] -> 3-oxo-cis-dodec-5-enoyl-[acyl-carrier protein] + Acyl carrier protein + CO2 | cytosol | 2.3.1.41 | NZ_CABKNR010000011_1_727 or NZ_CABKNR010000011_1_728 or NZ_CABKNR010000014_1_46 | -
3-oxoacyl-[acyl-carrier-protein] reductase (n-C12:1) | 3-oxo-cis-dodec-5-enoyl-[acyl-carrier protein] + H+ + NADPH -> (R)-3-hydroxy-cis-dodec-5-enoyl-[acyl-carrier protein] + NADP+ | cytosol | 1.1.1.100 | NZ_CABKNR010000011_1_391 or NZ_CABKNR010000011_1_600 or NZ_CABKNR010000016_1_129 | -
3-hydroxyacyl-[acyl-carrier-protein] dehydratase (n-C12:1) | (R)-3-hydroxy-cis-dodec-5-enoyl-[acyl-carrier protein] -> H2O + Trans-3-cis-5-dodecenoyl-[acyl-carrier protein] | cytosol | 4.2.1.61 | NZ_CABKNR010000014_1_43 or NZ_CABKNR010000015_1_145 | -
Enoyl-[acyl-carrier-protein] reductase (NADH) (n-C12:1) | H+ + NADH + Trans-3-cis-5-dodecenoyl-[acyl-carrier protein] -> Cis-dodec-5-enoyl-[acyl-carrier protein] (n-C12:1) + NAD+ | cytosol | 1.3.1.9 | NZ_CABKNR010000015_1_146 | -
3-oxoacyl-[acyl-carrier-protein] synthase (n-C14:1) | Cis-dodec-5-enoyl-[acyl-carrier protein] (n-C12:1) + H+ + Malonyl-[acyl-carrier protein] -> 3-oxo-cis-myristol-7-eoyl-[acyl-carrier protein] + Acyl carrier protein + CO2 | cytosol | 2.3.1.41 | NZ_CABKNR010000011_1_727 or NZ_CABKNR010000011_1_728 or NZ_CABKNR010000014_1_46 | -
3-oxoacyl-[acyl-carrier-protein] reductase (n-C14:1) | 3-oxo-cis-myristol-7-eoyl-[acyl-carrier protein] + H+ + NADPH -> (R)-3-hydroxy-cis-myristol-7-eoyl-[acyl-carrier protein] + NADP+ | cytosol | 1.1.1.100 | NZ_CABKNR010000011_1_391 or NZ_CABKNR010000011_1_600 or NZ_CABKNR010000016_1_129 | -
3-hydroxyacyl-[acyl-carrier-protein] dehydratase (n-C14:1) | (R)-3-hydroxy-cis-myristol-7-eoyl-[acyl-carrier protein] -> H2O + Trans-3-cis-7-myristoleoyl-[acyl-carrier protein] | cytosol | 4.2.1.61 | NZ_CABKNR010000014_1_43 or NZ_CABKNR010000015_1_145 | -
Enoyl-[acyl-carrier-protein] reductase (NADH) (n-C14:1) | H+ + NADH + Trans-3-cis-7-myristoleoyl-[acyl-carrier protein] -> NAD+ + Cis-tetradec-7-enoyl-[acyl-carrier protein] (n-C14:1) | cytosol | 1.3.1.9 | NZ_CABKNR010000015_1_146 | -
D-alanine-D-alanine ligase (reversible) | 2 D-Alanine + ATP <-> ADP + D-Alanyl-D-alanine + H+ + Phosphate | cytosol | 6.3.2.4 | NZ_CABKNR010000014_1_87 | -
UDP-N-acetylmuramoyl-L-alanyl-D-glutamyl-meso-2,6-diaminopimeloyl-D-alanyl-D-alanine synthetase | D-Alanyl-D-alanine + ATP + UDP-N-acetylmuramoyl-L-alanyl-D-gamma-glutamyl-meso-2,6-diaminopimelate -> ADP + H+ + Phosphate + UDP-N-acetylmuramoyl-L-alanyl-D-glutamyl-meso-2,6-diaminopimeloyl-D-alanyl-D-alanine | cytosol | 6.3.2.10 | NZ_CABKNR010000016_1_320 | -
Phospho-N-acetylmuramoyl-pentapeptide-transferase (meso-2,6-diaminopimelate) | Undecaprenyl phosphate + UDP-N-acetylmuramoyl-L-alanyl-D-glutamyl-meso-2,6-diaminopimeloyl-D-alanyl-D-alanine -> Undecaprenyl-diphospho-N-acetylmuramoyl-L-alanyl-D-glutamyl-meso-2,6-diaminopimeloyl-D-alanyl-D-alanine + UMP | cytosol | 2.7.8.13 | NZ_CABKNR010000010_1_52 | -
UDP-N-acetylglucosamine-N-acetylmuramyl-(pentapeptide)pyrophosphoryl-undecaprenol N-acetylglucosamine transferase | UDP-N-acetyl-D-glucosamine + Undecaprenyl-diphospho-N-acetylmuramoyl-L-alanyl-D-glutamyl-meso-2,6-diaminopimeloyl-D-alanyl-D-alanine -> H+ + Undecaprenyl-diphospho-N-acetylmuramoyl-(N-acetylglucosamine)-L-ala-D-glu-meso-2,6-diaminopimeloyl-D-ala-D-ala + UDP | cytosol | 2.4.1.227 | NZ_CABKNR010000010_1_30 | -
PBP substrate translocator | Undecaprenyl-diphospho-N-acetylmuramoyl-(N-acetylglucosamine)-L-ala-D-glu-meso-2,6-diaminopimeloyl-D-ala-D-ala [cytosol] <-> Undecaprenyl-diphospho-N-acetylmuramoyl-(N-acetylglucosamine)-L-ala-D-glu-meso-2,6-diaminopimeloyl-D-ala-D-ala [extracellular space] | several | - | - | -
Murein polymerizing transglycosylase 2 (three linked units) | Two linked disacharide pentapeptide murein units (uncrosslinked, middle of chain) + Undecaprenyl-diphospho-N-acetylmuramoyl-(N-acetylglucosamine)-L-ala-D-glu-meso-2,6-diaminopimeloyl-D-ala-D-ala -> H+ + Three linked disacharide pentapeptide murein units (uncrosslinked, middle of chain) + Undecaprenyl diphosphate | extracellular space | - | NZ_CABKNR010000011_1_669 | -
Murein crosslinking transpeptidase 1A:(A2pm->D-ala) (periplasm) | Three linked disacharide pentapeptide murein units (uncrosslinked, middle of chain) -> 2 D-Alanine + Three disacharide linked murein units (pentapeptide crosslinked tetrapeptide (A2pm->D-ala) tetrapeptide corsslinked tetrapeptide (A2pm->D-ala)) (middle of chain) | extracellular space | - | NZ_CABKNR010000011_1_156 or NZ_CABKNR010000011_1_669 | -
Murein D,D-carboxypeptidase (murein5px4px4p) (periplasm) | H2O + Three disacharide linked murein units (pentapeptide crosslinked tetrapeptide (A2pm->D-ala) tetrapeptide corsslinked tetrapeptide (A2pm->D-ala)) (middle of chain) -> D-Alanine + Three disacharide linked murein units (tetrapeptide crosslinked tetrapeptide (A2pm->D-ala) & tetrapeptide corsslinked tetrapeptide (A2pm->D-ala)) (middle of chain) | extracellular space | 3.4.16.4 | NZ_CABKNR010000013_1_165 or NZ_CABKNR010000015_1_197 | -
Undecaprenyl-diphosphatase (periplasm) | H2O + Undecaprenyl diphosphate -> H+ + Phosphate + Undecaprenyl phosphate | extracellular space | - | NZ_CABKNR010000016_1_323 or NZ_CABKNR010000016_1_92 | -
Murein polymerizing transglycosylase | 2 Undecaprenyl-diphospho-N-acetylmuramoyl-(N-acetylglucosamine)-L-ala-D-glu-meso-2,6-diaminopimeloyl-D-ala-D-ala -> 2 H+ + Two linked disacharide pentapeptide murein units (uncrosslinked, middle of chain) + 2 Undecaprenyl diphosphate | extracellular space | - | NZ_CABKNR010000011_1_669 | -
Murein crosslinking transpeptidase 1A:(A2pm->D-ala) (periplasm) | Two linked disacharide pentapeptide murein units (uncrosslinked, middle of chain) -> D-Alanine + Two disacharide linked murein units, pentapeptide crosslinked tetrapeptide (A2pm->D-ala) (middle of chain) | extracellular space | - | NZ_CABKNR010000011_1_156 or NZ_CABKNR010000011_1_669 | -
Murein D,D-carboxypeptidase (murein5px4p) (periplasm) | H2O + Two disacharide linked murein units, pentapeptide crosslinked tetrapeptide (A2pm->D-ala) (middle of chain) -> D-Alanine + Two disacharide linked murein units, tetrapeptide corsslinked tetrapeptide (A2pm->D-ala) (middle of chain) | extracellular space | 3.4.16.4 | NZ_CABKNR010000013_1_165 or NZ_CABKNR010000015_1_197 | -
Murein crosslinking transpeptidase 1B:(A2pm->A2pm) (periplasm) | Two linked disacharide pentapeptide murein units (uncrosslinked, middle of chain) -> D-Alanyl-D-alanine + Two disacharide linked murein units, pentapeptide corsslinked tripeptide (A2pm->A2pm) (middle of chain) | extracellular space | - | NZ_CABKNR010000011_1_669 | -
Murein D,D-carboxypeptidase (murein5p5p) (periplasm) | H2O + Two linked disacharide pentapeptide murein units (uncrosslinked, middle of chain) -> D-Alanine + Two linked disacharide pentapeptide and tetrapeptide murein units (uncrosslinked, middle of chain) | extracellular space | 3.4.16.4 | NZ_CABKNR010000013_1_165 or NZ_CABKNR010000015_1_197 | -
Murein D,D-carboxypeptidase (murein5p4p) (periplasm) | H2O + Two linked disacharide pentapeptide and tetrapeptide murein units (uncrosslinked, middle of chain) -> D-Alanine + Two linked disacharide tetrapeptide murein units (uncrosslinked, middle of chain) | extracellular space | 3.4.16.4 | NZ_CABKNR010000013_1_165 or NZ_CABKNR010000015_1_197 | -
Fatty-acid-CoA thioesterase (decanoate) | Decanoyl-CoA (n-C10:0CoA) + H2O -> CoA + Decanoate (n-C10:0) + H+ | cytosol | 3.1.2.2 | - | -
Fatty-acid-CoA ligase (dodecanoate transport via vectoral Co-A coupling) | ATP [cytosol] + CoA [cytosol] + Dodecanoate (n-C12:0) [periplasm] + H+ [periplasm] -> AMP [cytosol] + Dodecanoyl-CoA (n-C12:0CoA) [cytosol] + H+ [cytosol] + Diphosphate [cytosol] | several | - | NZ_CABKNR010000011_1_107 or NZ_CABKNR010000014_1_48 | -
Fatty-acid-CoA ligase (tetradecanoate transport via vectoral Co-A coupling) | ATP [cytosol] + CoA [cytosol] + H+ [periplasm] + Tetradecanoate (n-C14:0) [periplasm] -> AMP [cytosol] + H+ [cytosol] + Diphosphate [cytosol] + Tetradecanoyl-CoA (n-C14:0CoA) [cytosol] | several | - | NZ_CABKNR010000011_1_107 or NZ_CABKNR010000014_1_48 | -
Fatty-acid-CoA thioesterase (tetradecanoate) | H2O + Tetradecanoyl-CoA (n-C14:0CoA) -> CoA + H+ + Tetradecanoate (n-C14:0) | cytosol | 3.1.2.2 | NZ_CABKNR010000016_1_292 | -
Fatty-acid-CoA ligase (tetradecenoate transport via vectoral Co-A coupling) | ATP [cytosol] + CoA [cytosol] + H+ [periplasm] + Tetradecenoate (n-C14:1) [periplasm] -> AMP [cytosol] + H+ [cytosol] + Diphosphate [cytosol] + Tetradecenoyl-CoA (n-C14:1CoA) [cytosol] | several | - | NZ_CABKNR010000011_1_107 or NZ_CABKNR010000014_1_48 | -
Fatty-acid-CoA thioesterase (tetradecenoate) | H2O + Tetradecenoyl-CoA (n-C14:1CoA) -> CoA + H+ + Tetradecenoate (n-C14:1) | cytosol | - | - | -
Fatty-acid-CoA ligase (hexadecanoate transport via vectoral Co-A coupling) | ATP [cytosol] + CoA [cytosol] + H+ [periplasm] + Hexadecanoate (n-C16:0) [periplasm] -> AMP [cytosol] + H+ [cytosol] + Palmitoyl-CoA (n-C16:0CoA) [cytosol] + Diphosphate [cytosol] | several | - | NZ_CABKNR010000011_1_107 or NZ_CABKNR010000014_1_48 | -
Fatty-acid-CoA thioesterase (hexadecanoate) | H2O + Palmitoyl-CoA (n-C16:0CoA) -> CoA + H+ + Hexadecanoate (n-C16:0) | cytosol | 3.1.2.22 | NZ_CABKNR010000016_1_292 | -
Fatty-acid-CoA ligase (hexadecenoate transport via vectoral Co-A coupling) | ATP [cytosol] + CoA [cytosol] + H+ [periplasm] + Hexadecenoate (n-C16:1) [periplasm] -> AMP [cytosol] + H+ [cytosol] + Hexadecenoyl-CoA (n-C16:1CoA) [cytosol] + Diphosphate [cytosol] | several | - | NZ_CABKNR010000011_1_107 or NZ_CABKNR010000014_1_48 | -
Fatty-acid-CoA thioesterase (hexadecenoate) | H2O + Hexadecenoyl-CoA (n-C16:1CoA) -> CoA + H+ + Hexadecenoate (n-C16:1) | cytosol | - | NZ_CABKNR010000016_1_292 | -
Fatty-acid-CoA ligase (octadecanoate transport via vectoral Co-A coupling) | ATP [cytosol] + CoA [cytosol] + H+ [periplasm] + Octadecanoate (n-C18:0) [periplasm] -> AMP [cytosol] + H+ [cytosol] + Diphosphate [cytosol] + Stearoyl-CoA (n-C18:0CoA) [cytosol] | several | - | NZ_CABKNR010000011_1_107 or NZ_CABKNR010000014_1_48 | -
Fatty-acid-CoA thioesterase (octadecanoate) | H2O + Stearoyl-CoA (n-C18:0CoA) -> CoA + H+ + Octadecanoate (n-C18:0) | cytosol | 3.1.2.2 | - | -
Fatty-acid-CoA ligase (octadecenoate transport via vectoral Co-A coupling) | ATP [cytosol] + CoA [cytosol] + H+ [periplasm] + Octadecenoate (n-C18:1) [periplasm] -> AMP [cytosol] + H+ [cytosol] + Octadecenoyl-CoA (n-C18:1CoA) [cytosol] + Diphosphate [cytosol] | several | - | NZ_CABKNR010000011_1_107 or NZ_CABKNR010000014_1_48 | -
Fatty-acid-CoA ligase (hexanoate transport via vectoral Co-A coupling) | ATP [cytosol] + CoA [cytosol] + H+ [periplasm] + Hexanoate (n-C6:0) [periplasm] -> AMP [cytosol] + H+ [cytosol] + Hexanoyl-CoA (n-C6:0CoA) [cytosol] + Diphosphate [cytosol] | several | - | NZ_CABKNR010000011_1_107 or NZ_CABKNR010000014_1_48 | -
Glucosamine-1-phosphate N-acetyltransferase | Acetyl-CoA + D-Glucosamine 1-phosphate -> N-Acetyl-D-glucosamine 1-phosphate + CoA + H+ | cytosol | 2.3.1.157 | NZ_CABKNR010000011_1_351 or NZ_CABKNR010000011_1_772 | -
UDP-N-acetylglucosamine diphosphorylase | N-Acetyl-D-glucosamine 1-phosphate + H+ + UTP -> Diphosphate + UDP-N-acetyl-D-glucosamine | cytosol | 2.7.7.23 | NZ_CABKNR010000011_1_351 or NZ_CABKNR010000011_1_772 or NZ_CABKNR010000015_1_50 | -
UDP-N-acetylglucosamine 1-carboxyvinyltransferase | Phosphoenolpyruvate + UDP-N-acetyl-D-glucosamine -> Phosphate + UDP-N-acetyl-3-O-(1-carboxyvinyl)-D-glucosamine | cytosol | 2.5.1.7 | NZ_CABKNR010000014_1_114 | -
UDP-N-acetylenolpyruvoylglucosamine reductase | H+ + NADPH + UDP-N-acetyl-3-O-(1-carboxyvinyl)-D-glucosamine -> NADP+ + UDP-N-acetylmuramate | cytosol | 1.3.1.98 | NZ_CABKNR010000011_1_956 | -
UDP-N-acetylmuramoyl-L-alanine synthetase | L-Alanine + ATP + UDP-N-acetylmuramate -> ADP + H+ + Phosphate + UDP-N-acetylmuramoyl-L-alanine | cytosol | 6.3.2.8 | NZ_CABKNR010000015_1_111 | -
UDP-N-acetylmuramoyl-L-alanyl-D-glutamate synthetase | ATP + D-Glutamate + UDP-N-acetylmuramoyl-L-alanine -> ADP + H+ + Phosphate + UDP-N-acetylmuramoyl-L-alanyl-D-glutamate | cytosol | 6.3.2.9 | NZ_CABKNR010000016_1_300 | -
UDP-N-acetylmuramoyl-L-alanyl-D-glutamyl-meso-2,6-diaminopimelate synthetase | Meso-2,6-Diaminoheptanedioate + ATP + UDP-N-acetylmuramoyl-L-alanyl-D-glutamate -> ADP + H+ + Phosphate + UDP-N-acetylmuramoyl-L-alanyl-D-gamma-glutamyl-meso-2,6-diaminopimelate | cytosol | 6.3.2.13 | NZ_CABKNR010000016_1_318 | -
Alpha-D-glucose cytidylyltransferase | CTP + D-Glucose 1-phosphate + H+ <-> Diphosphate + CDP-glucose | cytosol | 2.7.7.33 | NZ_CABKNR010000015_1_55 | -
CDP glucose 4 6 dehydratase | CDP-glucose -> H2O + CDP-4-dehydro-6-deoxy-D-glucose | cytosol | 4.2.1.45 | - | -
CDP 4 dehydro 6 deoxyglucose reductase | H+ + NADH + CDP-4-dehydro-6-deoxy-D-glucose -> H2O + NAD+ + CDP-4-dehydro-3-6-dideoxy-D-glucose | cytosol | - | - | -
CDP abequose synthase | H+ + NADH + CDP-4-dehydro-3-6-dideoxy-D-glucose -> NAD+ + CDP-abequose | cytosol | - | - | -
Glucose-1-phosphate thymidylyltransferase | DTTP + D-Glucose 1-phosphate + H+ -> DTDPglucose + Diphosphate | cytosol | 2.7.7.24 | NZ_CABKNR010000011_1_711 or NZ_CABKNR010000011_1_713 or NZ_CABKNR010000015_1_55 | -
DTDPglucose 4,6-dehydratase | DTDPglucose -> DTDP-4-dehydro-6-deoxy-D-glucose + H2O | cytosol | 4.2.1.46 | NZ_CABKNR010000011_1_710 or NZ_CABKNR010000011_1_714 or NZ_CABKNR010000011_1_760 or NZ_CABKNR010000015_1_54 | -
DTDP-4-dehydrorhamnose 3,5-epimerase | DTDP-4-dehydro-6-deoxy-D-glucose -> DTDP-4-dehydro-6-deoxy-L-mannose | cytosol | 5.1.3.13 | NZ_CABKNR010000011_1_712 or NZ_CABKNR010000015_1_53 | -
DTDP-4-dehydrorhamnose reductase | DTDP-4-dehydro-6-deoxy-L-mannose + H+ + NADPH -> DTDP-L-rhamnose + NADP+ | cytosol | 1.1.1.133 | NZ_CABKNR010000015_1_170 | -
UTP-glucose-1-phosphate uridylyltransferase (irreversible) | D-Glucose 1-phosphate + H+ + UTP -> Diphosphate + UDPglucose | cytosol | 2.7.7.9 | NZ_CABKNR010000011_1_772 | -
UDPglucose 6-dehydrogenase | H2O + 2 NAD+ + UDPglucose -> 3 H+ + 2 NADH + UDP-D-glucuronate | cytosol | 1.1.1.22 | NZ_CABKNR010000011_1_756 | -
Glutamine-fructose-6-phosphate transaminase | D-Fructose 6-phosphate + L-Glutamine -> D-Glucosamine 6-phosphate + L-Glutamate | cytosol | 2.6.1.16 | NZ_CABKNR010000011_1_352 | -
Phosphoglucosamine mutase | D-Glucosamine 1-phosphate <-> D-Glucosamine 6-phosphate | cytosol | 5.4.2.10 | NZ_CABKNR010000011_1_720 | -
Glutamate racemase | D-Glutamate <-> L-Glutamate | cytosol | 5.1.1.3 | NZ_CABKNR010000014_1_76 | -
Murein D,D-carboxypeptidase (murein5p3p) (periplasm) | H2O + Two linked disacharide pentapeptide and tripeptide murein units (uncrosslinked, middle of chain) -> D-Alanine + Two linked disacharide tetrapeptide and tripeptide murein units (uncrosslinked, middle of chain) | extracellular space | 3.4.16.4 | NZ_CABKNR010000013_1_165 or NZ_CABKNR010000015_1_197 | -
O-antigen Acetyl-Transferase | Acetyl-CoA + Undecaprenyl diphosphate galactose-rhamnose-mannose-abequose -> CoA + Undecaprenyl diphosphate galactose-rhamnose-mannose-abequose-acetyl | cytosol | - | - | -
Undecaprenyl-diphosphatase | H2O + Undecaprenyl diphosphate -> H+ + Phosphate + Undecaprenyl phosphate | cytosol | - | NZ_CABKNR010000011_1_667 or NZ_CABKNR010000016_1_323 or NZ_CABKNR010000016_1_92 | -
Undecaprenyl phosphate 4-amino-4-deoxy L-arabinose synthase | Undecaprenyl phosphate + Uridine 5''-diphospho-{beta}-4-deoxy-4-amino-L-arabinose -> Undecaprenyl phosphate-4-amino-4-deoxy-L-arabinose + UDP | cytosol | - | NZ_CABKNR010000014_1_143 | -
GDP-mannose phyrophosphatase | GDP-D-mannose + H2O -> GMP + 2 H+ + D-Mannose 1-phosphate | cytosol | 3.6.1.21 | - | -
Mannose-1-phosphate guanylyltransferase (GDP) | GDP + H+ + D-Mannose 1-phosphate -> GDP-D-mannose + Phosphate | cytosol | 2.7.7.22 | NZ_CABKNR010000011_1_772 | -

Genes: NZ_CABKNR010000014_1_43, NZ_CABKNR010000015_1_145, NZ_CABKNR010000011_1_391, NZ_CABKNR010000011_1_600, NZ_CABKNR010000016_1_129, NZ_CABKNR010000011_1_727, NZ_CABKNR010000011_1_728, NZ_CABKNR010000014_1_46, NZ_CABKNR010000014_1_48, NZ_CABKNR010000014_1_87, NZ_CABKNR010000015_1_146, NZ_CABKNR010000016_1_292, NZ_CABKNR010000011_1_107, NZ_CABKNR010000011_1_351, NZ_CABKNR010000011_1_772, NZ_CABKNR010000015_1_55, NZ_CABKNR010000011_1_711, NZ_CABKNR010000011_1_713, NZ_CABKNR010000011_1_352, NZ_CABKNR010000014_1_76, NZ_CABKNR010000011_1_156, NZ_CABKNR010000011_1_669, NZ_CABKNR010000013_1_165, NZ_CABKNR010000015_1_197, NZ_CABKNR010000010_1_52, NZ_CABKNR010000011_1_720, NZ_CABKNR010000011_1_712, NZ_CABKNR010000015_1_53, NZ_CABKNR010000015_1_170, NZ_CABKNR010000011_1_710, NZ_CABKNR010000011_1_714, NZ_CABKNR010000011_1_760, NZ_CABKNR010000015_1_54, NZ_CABKNR010000016_1_318, NZ_CABKNR010000014_1_114, NZ_CABKNR010000015_1_50, NZ_CABKNR010000010_1_30, NZ_CABKNR010000016_1_300, NZ_CABKNR010000015_1_111, NZ_CABKNR010000011_1_956, NZ_CABKNR010000011_1_667, NZ_CABKNR010000016_1_323, NZ_CABKNR010000016_1_92, NZ_CABKNR010000011_1_756, NZ_CABKNR010000016_1_320, NZ_CABKNR010000014_1_143

Subsystem: Cell Envelope Biosynthesis